model_exact_candidate (BT287/gem_fork): Glycerophospholipid metabolism
Organism: an organism or community that the file does not name
29 reactions and 20 genes.

reaction | equation | compartment | EC | gene rule | PMID
CLPNS120: Cardiolipin synthase (n-C12:0) | 2 Phosphatidylglycerol (didodecanoyl, n-C12:0) <=> Cardiolipin (tetradodecanoyl, n-C12:0) + Glycerol | cytosol | - | ogc_2454 or ogc_9343 or ogc_14107 or ogc_19289 or ogc_2454 or ogc_2733 or ogc_2866 or ogc_7591 or ogc_7855 or ogc_8049 or ogc_9343 or ogc_10393 or ogc_11018 or ogc_11986 or ogc_11987 or ogc_14107 or ogc_17179 or ogc_2454 or ogc_2733 or ogc_2866 or ogc_7591 or ogc_7855 or ogc_8049 or ogc_9343 or ogc_10393 or ogc_11018 or ogc_11986 or ogc_11987 or ogc_14107 or ogc_17179 | -
CLPNS140: Cardiolipin synthase (n-C14:0) | 2 Phosphatidylglycerol (ditetradecanoyl, n-C14:0) <=> Cardiolipin (tetratetradecanoyl, n-C14:0) + Glycerol | cytosol | - | ogc_2454 or ogc_9343 or ogc_14107 or ogc_19289 or ogc_2454 or ogc_2733 or ogc_2866 or ogc_7591 or ogc_7855 or ogc_8049 or ogc_9343 or ogc_10393 or ogc_11018 or ogc_11986 or ogc_11987 or ogc_14107 or ogc_17179 or ogc_2454 or ogc_2733 or ogc_2866 or ogc_7591 or ogc_7855 or ogc_8049 or ogc_9343 or ogc_10393 or ogc_11018 or ogc_11986 or ogc_11987 or ogc_14107 or ogc_17179 | -
CLPNS141: Cardiolipin synthase (n-C14:1) | 2 Phosphatidylglycerol (ditetradec-7-enoyl, n-C14:1) <=> Cardiolipin (tetratetradecanoyl, n-C14:1) + Glycerol | cytosol | - | ogc_2454 or ogc_9343 or ogc_14107 or ogc_19289 or ogc_2454 or ogc_2733 or ogc_2866 or ogc_7591 or ogc_7855 or ogc_8049 or ogc_9343 or ogc_10393 or ogc_11018 or ogc_11986 or ogc_11987 or ogc_14107 or ogc_17179 or ogc_2454 or ogc_2733 or ogc_2866 or ogc_7591 or ogc_7855 or ogc_8049 or ogc_9343 or ogc_10393 or ogc_11018 or ogc_11986 or ogc_11987 or ogc_14107 or ogc_17179 | -
CLPNS160: Cardiolipin synthase (n-C16:0) | 2 Phosphatidylglycerol (dihexadecanoyl, n-C16:0) <=> Cardiolipin (tetrahexadecanoyl, n-C16:0) + Glycerol | cytosol | - | ogc_2454 or ogc_9343 or ogc_14107 or ogc_19289 or ogc_2454 or ogc_2733 or ogc_2866 or ogc_7591 or ogc_7855 or ogc_8049 or ogc_9343 or ogc_10393 or ogc_11018 or ogc_11986 or ogc_11987 or ogc_14107 or ogc_17179 or ogc_2454 or ogc_2733 or ogc_2866 or ogc_7591 or ogc_7855 or ogc_8049 or ogc_9343 or ogc_10393 or ogc_11018 or ogc_11986 or ogc_11987 or ogc_14107 or ogc_17179 | -
CLPNS161: Cardiolipin synthase (n-C16:1) | 2 Phosphatidylglycerol (dihexadec-9-enoyl, n-C16:1) <=> Cardiolipin (tetrahexadec-9-enoyl, n-C16:1) + Glycerol | cytosol | - | ogc_2454 or ogc_9343 or ogc_14107 or ogc_19289 or ogc_2454 or ogc_2733 or ogc_2866 or ogc_7591 or ogc_7855 or ogc_8049 or ogc_9343 or ogc_10393 or ogc_11018 or ogc_11986 or ogc_11987 or ogc_14107 or ogc_17179 or ogc_2454 or ogc_2733 or ogc_2866 or ogc_7591 or ogc_7855 or ogc_8049 or ogc_9343 or ogc_10393 or ogc_11018 or ogc_11986 or ogc_11987 or ogc_14107 or ogc_17179 | -
CLPNS180: Cardiolipin synthase (n-C18:0) | 2 Phosphatidylglycerol (dioctadecanoyl, n-C18:0) <=> Cardiolipin (tetraoctadecanoyl, n-C18:0) + Glycerol | cytosol | - | ogc_2454 or ogc_9343 or ogc_14107 or ogc_19289 or ogc_2454 or ogc_2733 or ogc_2866 or ogc_7591 or ogc_7855 or ogc_8049 or ogc_9343 or ogc_10393 or ogc_11018 or ogc_11986 or ogc_11987 or ogc_14107 or ogc_17179 or ogc_2454 or ogc_2733 or ogc_2866 or ogc_7591 or ogc_7855 or ogc_8049 or ogc_9343 or ogc_10393 or ogc_11018 or ogc_11986 or ogc_11987 or ogc_14107 or ogc_17179 | -
CLPNS181: Cardiolipin synthase (n-C18:1) | 2 Phosphatidylglycerol (dioctadec-11-enoyl, n-C18:1) <=> Cardiolipin (tetraoctadec-11-enoyl, n-C18:1) + Glycerol | cytosol | - | ogc_2454 or ogc_9343 or ogc_14107 or ogc_19289 or ogc_2454 or ogc_2733 or ogc_2866 or ogc_7591 or ogc_7855 or ogc_8049 or ogc_9343 or ogc_10393 or ogc_11018 or ogc_11986 or ogc_11987 or ogc_14107 or ogc_17179 or ogc_2454 or ogc_2733 or ogc_2866 or ogc_7591 or ogc_7855 or ogc_8049 or ogc_9343 or ogc_10393 or ogc_11018 or ogc_11986 or ogc_11987 or ogc_14107 or ogc_17179 | -
CLPNS160190 | 2 Phosphatidylglycerol (hexadecanoyl, methylstearoyl) <=> Cardiolipin (dihexadecanoyl, dimethylstearoyl) + Glycerol | cytosol | - | ogc_2454 or ogc_9343 or ogc_14107 or ogc_19289 or ogc_2454 or ogc_2733 or ogc_2866 or ogc_7591 or ogc_7855 or ogc_8049 or ogc_9343 or ogc_10393 or ogc_11018 or ogc_11986 or ogc_11987 or ogc_14107 or ogc_17179 or ogc_2454 or ogc_2733 or ogc_2866 or ogc_7591 or ogc_7855 or ogc_8049 or ogc_9343 or ogc_10393 or ogc_11018 or ogc_11986 or ogc_11987 or ogc_14107 or ogc_17179 | -
GPDDA3: Glycerophosphodiester phosphodiesterase (Glycerophosphoserine) | Glycerophosphoserine + H2O => Glycerol 3-phosphate + H+ + L-Serine | cytosol | 3.1.4.46 | ogc_2108 | -
PGSA120: Phosphatidylglycerol synthase (n-C12:0) | CDP-1,2-didodecanoylglycerol + Glycerol 3-phosphate => CMP + H+ + Phosphatidylglycerophosphate (didodecanoyl, n-C12:0) | cytosol | 2.7.8.5 | ogc_608 or ogc_18699 | -
PGSA140: Phosphatidylglycerol synthase (n-C14:0) | CDP-1,2-ditetradecanoylglycerol + Glycerol 3-phosphate => CMP + H+ + Phosphatidylglycerophosphate (ditetradecanoyl, n-C14:0) | cytosol | - | ogc_608 or ogc_18699 | -
PGSA141: Phosphatidylglycerol synthase (n-C14:1) | CDP-1,2-ditetradec-7-enoylglycerol + Glycerol 3-phosphate => CMP + H+ + Phosphatidylglycerophosphate (ditetradec-7-enoyl, n-C14:1) | cytosol | - | ogc_608 or ogc_18699 | -
PGSA160: Phosphatidylglycerol synthase (n-C16:0) | CDP-1,2-dihexadecanoylglycerol + Glycerol 3-phosphate => CMP + H+ + Phosphatidylglycerophosphate (dihexadecanoyl, n-C16:0) | cytosol | 2.7.8.5 | ogc_608 or ogc_18699 | -
PGSA160190: Phosphatidylglycerol synthase (C16:0,C19:0) | Cdp diacylglycerol (C16:0, C19:0) + Glycerol 3-phosphate => CMP + H+ + Phosphatidylglycerophosphate (hexadecanoyl, tuberculostearoyl, C16:0, C19:0) | cytosol | - | ogc_608 or ogc_18699 | -
PGSA161: Phosphatidylglycerol synthase (n-C16:1) | CDP-1,2-dihexadec-9-enoylglycerol + Glycerol 3-phosphate => CMP + H+ + Phosphatidylglycerophosphate (dihexadec-9-enoyl, n-C16:1) | cytosol | 2.7.8.5 | ogc_608 or ogc_18699 | -
PGSA180: Phosphatidylglycerol synthase (n-C18:0) | CDP-1,2-dioctadecanoylglycerol + Glycerol 3-phosphate => CMP + H+ + Phosphatidylglycerophosphate (dioctadecanoyl, n-C18:0) | cytosol | 2.7.8.5 | ogc_608 or ogc_18699 | -
PGSA181: Phosphatidylglycerol synthase (n-C18:1) | CDP-1,2-dioctadec-11-enoylglycerol + Glycerol 3-phosphate => CMP + H+ + Phosphatidylglycerophosphate (dioctadec-11-enoyl, n-C18:1) | cytosol | 2.7.8.5 | ogc_608 or ogc_18699 | -
PGSA190 | Cdp diacylglycerol (C19:0, C19:0) + Glycerol 3-phosphate => CMP + H+ + Phosphatidylglycerophosphate (dituberculostearoyl, C19:0) | cytosol | - | ogc_608 or ogc_18699 | -
G3PD: Glycerol-3-phosphate dehydrogenase (FAD) | Flavin adenine dinucleotide oxidized + Glycerol 3-phosphate <=> Dihydroxyacetone phosphate + Flavin adenine dinucleotide reduced | cytosol | 1.1.5.3, 1.1.99.5 | ogc_691 | -
R00849: sn-glycerol3-phosphate:quinoneoxidoreductase | Glycerol 3-phosphate + Quinone => Dihydroxyacetone phosphate + Hydroquinone | cytosol | - | ogc_691 | -
APG3PAT120: Acyl-phosphate:glycerol-3-phosphate acyltransferase (C12:0) | Dodecanoly-phosphate (n-C12:0) + Glycerol 3-phosphate => 1-dodecanoyl-sn-glycerol 3-phosphate + H+ + Phosphate | cytosol | - | ogc_1756 | -
APG3PAT140: Acyl-phosphate:glycerol-3-phosphate acyltransferase (C14:0) | Glycerol 3-phosphate + Tetradecanoyl-phosphate (n-C14:0) => 1-tetradecanoyl-sn-glycerol 3-phosphate + H+ + Phosphate | cytosol | - | ogc_1756 | -
APG3PAT141: Acyl-phosphate:glycerol-3-phosphate acyltransferase (C14:1) | Glycerol 3-phosphate + Tetradecanoyl-phosphate (n-C14:1) => 1-tetradec-7-enoyl-sn-glycerol 3-phosphate + H+ + Phosphate | cytosol | - | ogc_1756 | -
APG3PAT160: Acyl-phosphate:glycerol-3-phosphate acyltransferase (C16:0) | Glycerol 3-phosphate + Hexadecanoyl-phosphate (n-C16:0) => 1-hexadecanoyl-sn-glycerol 3-phosphate + H+ + Phosphate | cytosol | - | ogc_1756 | -
APG3PAT161: Acyl-phosphate:glycerol-3-phosphate acyltransferase (C16:1) | Glycerol 3-phosphate + Hexadecanoyl-phosphate (n-C16:1) => 1-hexadec-9-enoyl-sn-glycerol 3-phosphate + H+ + Phosphate | cytosol | - | ogc_1756 | -
APG3PAT180: Acyl-phosphate:glycerol-3-phosphate acyltransferase (C18:0) | Glycerol 3-phosphate + Octadecanoyl-phosphate (n-C18:0) => 1-octadecanoyl-sn-glycerol 3-phosphate + H+ + Phosphate | cytosol | - | ogc_1756 | -
APG3PAT181: Acyl-phosphate:glycerol-3-phosphate acyltransferase (C18:1) | Glycerol 3-phosphate + Octadecanoyl-phosphate (n-C18:1) => 1-octadec-11-enoyl-sn-glycerol 3-phosphate + H+ + Phosphate | cytosol | - | ogc_1756 | -
GPDDA5: Glycerophosphodiester phosphodiesterase (Glycerophosphoinositol) | Sn-Glycero-3-phospho-1-inositol + H2O => Glycerol 3-phosphate + H+ + Myo-Inositol | cytosol | 3.1.4.44 | ogc_2108 | -
R02055: Phsophatidyl-L-serinecarboxy-lyase | Phosphatidylserine => CO2 + Phosphatidylethanolamine | cytosol | - | ogc_1197 | -

Genes: ogc_608, ogc_18699, ogc_691, ogc_2454, ogc_9343, ogc_14107, ogc_19289, ogc_2733, ogc_2866, ogc_7591, ogc_7855, ogc_8049, ogc_10393, ogc_11018, ogc_11986, ogc_11987, ogc_17179, ogc_2108, ogc_1756, ogc_1197